8-amino-7-oxononanoate biosynthesis IV in an organism or community that the file does not name
Subsystem of PC (cumbof/muODE), a genome-scale metabolic model of an organism or community that the file does not name. It holds 59 reactions and 5 genes.

reaction | equation | compartment | EC | gene rule | PMID
6-Carboxyhexanoyl-CoA:L-alanine C-carboxyhexanoyltransferase (decarboxylating) | H+ + L-Alanine + Pimeloyl-CoA -> CO2 + CoA + 8-Amino-7-oxononanoate | cytosol | 2.3.1.47 | CP102288_1_1279 | -
Dodecanoyl-[acyl-carrier protein]:malonyl-CoA C-acyltransferase(decarboxylating, oxoacyl- and enoyl-reducing) | H+ + NADH + (2E)-Dodecenoyl-[acp] -> NAD + Dodecanoyl-ACP | cytosol | 2.3.1.85, 2.3.1.86 | CP102288_1_2608 or CP102288_1_2674 | -
(3R)-3-Hydroxybutanoyl-[acyl-carrier-protein] hydro-lyase | (R)-3-Hydroxybutanoyl-[acyl-carrier protein] -> H2O + But-2-enoyl-[acyl-carrier protein] | cytosol | 4.2.1.59 | CP102288_1_1540 | -
Butyryl-[acyl-carrier protein]:malonyl-CoA C-acyltransferase(decarboxylating, oxoacyl- and enoyl-reducing) | H+ + NADH + But-2-enoyl-[acyl-carrier protein] -> NAD + Butyryl-ACP | cytosol | 2.3.1.85, 2.3.1.86 | CP102288_1_2608 or CP102288_1_2674 | -
3-hydroxyacyl-[acyl-carrier-protein] dehydratase (n-C4:0) | (R)-3-Hydroxyacyl-[acyl-carrier protein] <-> H2O + But-2-enoyl-[acyl-carrier protein] | cytosol | 4.2.1.59 | CP102288_1_1540 | -
(3R)-3-Hydroxybutanoyl-[acyl-carrier-protein] hydro-lyase | D-3-Hydroxyhexanoyl-[acp] <-> H2O + (2E)-Hexenoyl-[acp] | cytosol | 4.2.1.59 | CP102288_1_1540 or CP102288_1_2608 or CP102288_1_2674 | -
Hexanoyl-[acyl-carrier protein]:malonyl-CoA C-acyltransferase(decarboxylating, oxoacyl- and enoyl-reducing) | H+ + NADH + (2E)-Hexenoyl-[acp] -> NAD + Hexanoyl-ACP | cytosol | 2.3.1.85, 2.3.1.86 | CP102288_1_2608 or CP102288_1_2674 | -
(3R)-3-Hydroxypalmitoyl-[acyl-carrier-protein] hydro-lyase | R-3-hydroxypalmitoyl-acyl-carrierprotein- <-> H2O + (2E)-Hexadecenoyl-[acp] | cytosol | 4.2.1.59 | CP102288_1_1540 or CP102288_1_2608 or CP102288_1_2674 | -
Hexadecanoyl-[acyl-carrier protein]:malonyl-CoA C-acyltransferase(decarboxylating, oxoacyl- and enoyl-reducing) | H+ + NADH + (2E)-Hexadecenoyl-[acp] -> NAD + hexadecanoyl-acp | cytosol | 2.3.1.85, 2.3.1.86 | CP102288_1_2608 or CP102288_1_2674 | -
trans hexadecenoyl-[acp] reductase | H+ + NADH + (2E)-Hexadecenoyl-[acp] -> NAD + Palmitoyl-ACP | cytosol | 1.3.1.9 | - | -
(3R)-3-Hydroxybutanoyl-[acyl-carrier-protein] hydro-lyase | (R)-3-Hydroxyoctanoyl-[acyl-carrier protein] -> H2O + (2E)-Octenoyl-[acp] | cytosol | 4.2.1.59 | CP102288_1_1540 or CP102288_1_2608 or CP102288_1_2674 | -
Octanoyl-[acyl-carrier protein]:malonyl-CoA C-acyltransferase(decarboxylating, oxoacyl- and enoyl-reducing) | H+ + NADH + (2E)-Octenoyl-[acp] -> NAD + Octanoyl-ACP | cytosol | 2.3.1.85, 2.3.1.86 | CP102288_1_2608 or CP102288_1_2674 | -
(3R)-3-Hydroxypalmitoyl-[acyl-carrier-protein] hydro-lyase | HMA <-> H2O + (2E)-Tetradecenoyl-[acp] | cytosol | 4.2.1.59 | CP102288_1_1540 or CP102288_1_2608 or CP102288_1_2674 | -
Tetradecanoyl-[acyl-carrier protein]:malonyl-CoA C-acyltransferase(decarboxylating, oxoacyl- and enoyl-reducing) | H+ + NADH + (2E)-Tetradecenoyl-[acp] -> NAD + Myristoyl-ACP | cytosol | 2.3.1.85, 2.3.1.86 | CP102288_1_2608 or CP102288_1_2674 | -
(3R)-3-Hydroxypalmitoyl-[acyl-carrier-protein]:NADP+ oxidoreductase | NADP + R-3-hydroxypalmitoyl-acyl-carrierprotein- <-> H+ + NADPH + 3-oxohexadecanoyl-acp | cytosol | 2.3.1.85, 2.3.1.86 | CP102288_1_2608 or CP102288_1_2674 or CP102288_1_45 | -
(3R)-3-Hydroxyhexanoyl-[acyl-carrier-protein]:NADP+ oxidoreductase | NADP + D-3-Hydroxyhexanoyl-[acp] <-> H+ + NADPH + 3-Oxohexanoyl-[acp] | cytosol | 2.3.1.85, 2.3.1.86 | CP102288_1_2608 or CP102288_1_2674 or CP102288_1_45 | -
(3R)-3-Hydroxydecanoyl-[acyl-carrier-protein]:NADP+ oxidoreductase | H+ + NADPH + 3-oxodecanoyl-acp -> NADP + (R)-3-Hydroxydecanoyl-[acyl-carrier protein] | cytosol | 2.3.1.85, 2.3.1.86 | CP102288_1_2608 or CP102288_1_2674 or CP102288_1_45 | -
(3R)-3-Hydroxybutanoyl-[acyl-carrier-protein] hydro-lyase | (R)-3-Hydroxydecanoyl-[acyl-carrier protein] <-> H2O + (2E)-Decenoyl-[acp] | cytosol | 4.2.1.59 | CP102288_1_1540 or CP102288_1_2608 or CP102288_1_2674 | -
Decanoyl-[acyl-carrier protein]:malonyl-CoA C-acyltransferase(decarboxylating, oxoacyl- and enoyl-reducing) | H+ + NADH + (2E)-Decenoyl-[acp] -> NAD + Decanoyl-ACP | cytosol | 2.3.1.85, 2.3.1.86 | CP102288_1_2608 or CP102288_1_2674 | -
(3R)-3-Hydroxybutanoyl-[acyl-carrier protein]:NADP+ oxidoreductase | NADP + (R)-3-Hydroxybutanoyl-[acyl-carrier protein] <-> H+ + NADPH + Acetoacetyl-ACP | cytosol | 2.3.1.85, 2.3.1.86 | CP102288_1_2608 or CP102288_1_2674 or CP102288_1_45 | -
(3R)-3-Hydroxydodecanoyl-[acyl-carrier-protein]:NADP+ oxidoreductase | NADP + D-3-Hydroxydodecanoyl-[acp] <-> H+ + NADPH + 3-oxododecanoyl-acp | cytosol | 2.3.1.85, 2.3.1.86 | CP102288_1_2608 or CP102288_1_2674 or CP102288_1_45 | -
(3R)-3-Hydroxyoctanoyl-[acyl-carrier-protein]:NADP+ oxidoreductase | NADP + (R)-3-Hydroxyoctanoyl-[acyl-carrier protein] <-> H+ + NADPH + 3-oxooctanoyl-acp | cytosol | 2.3.1.85, 2.3.1.86 | CP102288_1_2608 or CP102288_1_2674 or CP102288_1_45 | -
(3R)-3-Hydroxytetradecanoyl-[acyl-carrier-protein]:NADP+ oxidoreductase | NADP + HMA <-> H+ + NADPH + 3-oxotetradecanoyl-acp | cytosol | 2.3.1.85, 2.3.1.86 | CP102288_1_2608 or CP102288_1_2674 or CP102288_1_45 | -
4-methyl-3-oxo-hexanoyl-ACP:NADP+ oxidoreductase | H+ + NADPH + 4-methyl-3-oxo-hexanoyl-ACP <-> NADP + 4-methyl-3-hydroxy-hexanoyl-ACP | cytosol | 1.1.1.100 | CP102288_1_45 | -
6-methyl-3-oxo-octanoyl-ACP:NADP+ oxidoreductase | H+ + NADPH + 6-methyl-3-oxo-octanoyl-ACP <-> NADP + 6-methyl-3-hydroxy-octanoyl-ACP | cytosol | 1.1.1.100 | CP102288_1_45 | -
8-methyl-3-oxo-decanoyl-ACP:NADP+ oxidoreductase | H+ + NADPH + 8-methyl-3-oxo-decanoyl-ACP <-> NADP + 8-methyl-3-hydroxy-decanoyl-ACP | cytosol | 1.1.1.100 | CP102288_1_45 | -
10-methyl-3-oxo-dodecanoyl-ACP:NADP+ oxidoreductase | H+ + NADPH + 10-methyl-3-oxo-dodecanoyl-ACP <-> NADP + 10-methyl-3-hydroxy-dodecanoyl-ACP | cytosol | 1.1.1.100 | CP102288_1_45 | -
12-methyl-3-oxo-tetra-decanoyl-ACP:NADP+ oxidoreductase | H+ + NADPH + 12-methyl-3-oxo-tetra-decanoyl-ACP <-> NADP + 12-methyl-3-hydroxy-tetra-decanoyl-ACP | cytosol | 1.1.1.100 | CP102288_1_45 | -
14-methyl-3-oxo-hexa-decanoyl-ACP:NADP+ oxidoreductase | H+ + NADPH + 14-methyl-3-oxo-hexa-decanoyl-ACP <-> NADP + 14-methyl-3-hydroxy-hexa-decanoyl-ACP | cytosol | 1.1.1.100 | CP102288_1_45 | -
5-methyl-3-oxo-hexanoyl-ACP:NADP+ oxidoreductase | H+ + NADPH + 5-methyl-3-oxo-hexanoyl-ACP <-> NADP + 5-methyl-3-hydroxy-hexanoyl-ACP | cytosol | 1.1.1.100 | CP102288_1_45 | -
7-methyl-3-oxo-octanoyl-ACP:NADP+ oxidoreductase | H+ + NADPH + 7-methyl-3-oxo-octanoyl-ACP <-> NADP + 7-methyl-3-hydroxy-octanoyl-ACP | cytosol | 1.1.1.100 | CP102288_1_45 | -
9-methyl-3-oxo-decanoyl-ACP:NADP+ oxidoreductase | H+ + NADPH + 9-methyl-3-oxo-decanoyl-ACP <-> NADP + 9-methyl-3-hydroxy-decanoyl-ACP | cytosol | 1.1.1.100 | CP102288_1_45 | -
11-methyl-3-oxo-dodecanoyl-ACP:NADP+ oxidoreductase | H+ + NADPH + 11-methyl-3-oxo-dodecanoyl-ACP <-> NADP + 11-methyl-3-hydroxy-dodecanoyl-ACP | cytosol | 1.1.1.100 | CP102288_1_45 | -
13-methyl-3-oxo-tetra-decanoyl-ACP:NADP+ oxidoreductase | H+ + NADPH + 13-methyl-3-oxo-tetra-decanoyl-ACP <-> NADP + 13-methyl-3-hydroxy-tetra-decanoyl-ACP | cytosol | 1.1.1.100 | CP102288_1_45 | -
15-methyl-3-oxo-hexa-decanoyl-ACP:NADP+ oxidoreductase | H+ + NADPH + 15-methyl-3-oxo-hexa-decanoyl-ACP <-> NADP + 15-methyl-3-hydroxy-hexa-decanoyl-ACP | cytosol | 1.1.1.100 | CP102288_1_45 | -
4-methyl-3-oxo-pentanoyl-ACP:NADP+ oxidoreductase | H+ + NADPH + 4-methyl-3-oxo-pentanoyl-ACP <-> NADP + 4-methyl-3-hydroxy-pentanoyl-ACP | cytosol | 1.1.1.100 | CP102288_1_45 | -
6-methyl-3-oxo-heptanoyl-ACP:NADP+ oxidoreductase | H+ + NADPH + 6-methyl-3-oxo-heptanoyl-ACP <-> NADP + 6-methyl-3-hydroxy-heptanoyl-ACP | cytosol | 1.1.1.100 | CP102288_1_45 | -
8-methyl-3-oxo-nonanoyl-ACP:NADP+ oxidoreductase | H+ + NADPH + 8-methyl-3-oxo-nonanoyl-ACP <-> NADP + 8-methyl-3-hydroxy-nonanoyl-ACP | cytosol | 1.1.1.100 | CP102288_1_45 | -
10-methyl-3-oxo-undecanoyl-ACP:NADP+ oxidoreductase | H+ + NADPH + 10-methyl-3-oxo-undecanoyl-ACP <-> NADP + 10-methyl-3-hydroxy-undecanoyl-ACP | cytosol | 1.1.1.100 | CP102288_1_45 | -
12-methyl-3-oxo-tridecanoyl-ACP:NADP+ oxidoreductase | H+ + NADPH + 12-methyl-3-oxo-tridecanoyl-ACP <-> NADP + 12-methyl-3-hydroxy-tridecanoyl-ACP | cytosol | 1.1.1.100 | CP102288_1_45 | -
14-methyl-3-oxo-pentadecanoyl-ACP:NADP+ oxidoreductase | H+ + NADPH + 14-methyl-3-oxo-pentadecanoyl-ACP <-> NADP + 14-methyl-3-hydroxy-pentadecanoyl-ACP | cytosol | 1.1.1.100 | CP102288_1_45 | -
3-Hydroxyoctodecanoyl-ACP:NADP+ oxidoreductase | H+ + NADPH + 3-Oxooctodecanoyl-ACP <-> NADP + 3-Hydroxyoctodecanoyl-ACP | cytosol | 1.1.1.100 | CP102288_1_45 | -
acyl-[acyl-carrier-protein]:NAD+ oxidoreductase | H+ + NADH + trans-2,3-Dehydroacyl-[acyl-carrier protein] -> NAD + Acyl-[acyl-carrier protein] | cytosol | 1.3.1.9 | - | -
(3R)-3-Hydroxypalmitoyl-[acyl-carrier protein] hydro-lyase | R-3-hydroxypalmitoyl-acyl-carrierprotein- <-> H2O + 2-Hexadecenoyl-[acyl-carrier protein] | cytosol | 4.2.1.59 | CP102288_1_1540 | -
rxn07579 | H+ + NADH + (2E)-Octadecenoyl-[acp] -> NAD + Stearoyl-[acyl-carrier protein] | cytosol | 1.3.1.9 | - | -
3-oxoacyl-[acyl-carrier-protein] reductase (n-C12:1) | H+ + NADPH + 3-oxo-cis-dodec-5-enoyl-[acyl-carrier protein] <-> NADP + (R)-3-hydroxy-cis-dodec-5-enoyl-[acyl-carrier protein] | cytosol | 1.1.1.100 | CP102288_1_45 | -
3-hydroxyacyl-[acyl-carrier-protein] dehydratase (n-C12:1) | (R)-3-hydroxy-cis-dodec-5-enoyl-[acyl-carrier protein] -> H2O + trans-3-cis-5-dodecenoyl-[acyl-carrier protein] | cytosol | 4.2.1.59 | CP102288_1_1540 | -
enoyl-[acyl-carrier-protein] reductase (NADH) (n-C12:1) | H+ + NADH + trans-3-cis-5-dodecenoyl-[acyl-carrier protein] <-> NAD + cis-dodec-5-enoyl-[acyl-carrier protein] | cytosol | 1.3.1.9 | - | -
3-oxoacyl-[acyl-carrier-protein] reductase (n-C14:1) | H+ + NADPH + 3-oxo-cis-myristol-7-eoyl-[acyl-carrier protein] <-> NADP + (R)-3-hydroxy-cis-myristol-7-eoyl-[acyl-carrier protein] | cytosol | 1.1.1.100 | CP102288_1_45 | -
3-hydroxyacyl-[acyl-carrier-protein] dehydratase (n-C14:1) | (R)-3-hydroxy-cis-myristol-7-eoyl-[acyl-carrier protein] -> H2O + trans-3-cis-7-myristoleoyl-[acyl-carrier protein] | cytosol | 4.2.1.59 | CP102288_1_1540 | -
enoyl-[acyl-carrier-protein] reductase (NADH) (n-C14:1) | H+ + NADH + trans-3-cis-7-myristoleoyl-[acyl-carrier protein] <-> NAD + Tetradecenoyl-ACP | cytosol | 1.3.1.9 | - | -
3-oxoacyl-[acyl-carrier-protein] reductase (n-C16:1) | H+ + NADPH + 3-oxo-cis-palm-9-eoyl-[acyl-carrier protein] <-> NADP + (R)-3-hydroxy-cis-palm-9-eoyl-[acyl-carrier protein] | cytosol | 1.1.1.100 | CP102288_1_45 | -
3-hydroxyacyl-[acyl-carrier-protein] dehydratase (n-C16:1) | (R)-3-hydroxy-cis-palm-9-eoyl-[acyl-carrier protein] -> H2O + trans-3-cis-9-palmitoleoyl-[acyl-carrier protein] | cytosol | 4.2.1.59 | CP102288_1_1540 | -
enoyl-[acyl-carrier-protein] reductase (NADH) (n-C16:1) | H+ + NADH + trans-3-cis-9-palmitoleoyl-[acyl-carrier protein] <-> NAD + Hexadecenoyl-ACP | cytosol | 1.3.1.9 | - | -
3-oxoacyl-[acyl-carrier-protein] reductase (n-C18:0) | H+ + NADPH + 3-Oxooctadecanoyl-[acyl-carrier protein] <-> NADP + R-3-Hydroxyoctadecanoyl-acyl-carrierprotein- | cytosol | 1.1.1.100 | CP102288_1_45 | -
3-hydroxyacyl-[acyl-carrier-protein] dehydratase (n-C18:0) | R-3-Hydroxyoctadecanoyl-acyl-carrierprotein- -> H2O + trans-octadec-2-enoyl-[acyl-carrier protein] | cytosol | 4.2.1.59 | CP102288_1_1540 | -
3-oxoacyl-[acyl-carrier-protein] reductase (n-C18:1) | H+ + NADPH + 3-oxo-cis-vacc-11-enoyl-[acyl-carrier protein] <-> NADP + (R)-3-hydroxy-cis-vacc-11-enoyl-[acyl-carrier protein] | cytosol | 1.1.1.100 | CP102288_1_45 | -
3-hydroxyacyl-[acyl-carrier-protein] dehydratase (n-C18:1) | (R)-3-hydroxy-cis-vacc-11-enoyl-[acyl-carrier protein] -> H2O + trans-3-cis-11-vacceoyl-[acyl-carrier protein] | cytosol | 4.2.1.59 | CP102288_1_1540 | -
enoyl-[acyl-carrier-protein] reductase (NADH) (n-C18:1) | H+ + NADH + trans-3-cis-11-vacceoyl-[acyl-carrier protein] <-> NAD + Octadecenoyl-ACP | cytosol | 1.3.1.9 | - | -